Ascorbate and aldarate metabolism in Methanococcus maripaludis (strain C5 / ATCC BAA-1333)
Subsystem of Path2Models BMID000000140732, a genome-scale metabolic model of Methanococcus maripaludis (strain C5 / ATCC BAA-1333). It holds 1 reaction and 4 genes.
The model assigns no subsystems; reactions are grouped by the KEGG pathway of their KEGG reaction, so a group may be only a fragment of its pathway. Arrows are two-way because the pipeline did not curate directions.

1. UDP-glucose:NAD+ 6-oxidoreductase (MNXR24865_i), EC 1.1.1.22
   H2O + UDP-D-glucose(2-) + 2 NAD(+) <=> 3 H(+) + 2 NADH(2-) + UDP-alpha-D-glucuronate(3-)  (intracellular)
   Genes: MMARC5_RS02510 [MmarC5_0495] or MetaCyc_GJ2R_884_MONOMER or MetaCyc_GJ2R_1329_MONOMER or MetaCyc_GJ2R_506_MONOMER

Genes: MMARC5_RS02510, MetaCyc_GJ2R_884_MONOMER, MetaCyc_GJ2R_1329_MONOMER, MetaCyc_GJ2R_506_MONOMER